Glycine, serine, alanine, and threonine metabolism in Latilactobacillus sakei
Subsystem of Latilactobacillus_sakei_ELA214064_testmultiplegenomes (TheMEMOLab/SalmonMicrobialGenomeAtlas_SMGA), a genome-scale metabolic model of Latilactobacillus sakei. It holds 7 reactions and 12 genes.

1. choline dehydrogenase (CHOLD), EC 1.1.1, 1.1.1.1
   Choline + NAD+ => betaine aldehyde + H+ + NADH  (cytosol)
   Genes: Latilactobacillus_sakei_ELA214064__testmultiplegenomes.RAST.CDS.1905 or Latilactobacillus_sakei_ELA214064__testmultiplegenomes.RAST.CDS.1144 or Latilactobacillus_sakei_ELA214064__testmultiplegenomes.RAST.CDS.1314 or Latilactobacillus_sakei_ELA214064__testmultiplegenomes.RAST.CDS.1642 or Latilactobacillus_sakei_ELA214064__testmultiplegenomes.RAST.CDS.692

2. glycine cleavage complex (GCCb), EC 2.1.2.10
   S-Aminomethyldihydrolipoylprotein + 5,6,7,8-Tetrahydrofolate => Dihydrolipolprotein + 5,10-Methylenetetrahydrofolate + Ammonium  (cytosol)
   Genes: Latilactobacillus_sakei_ELA214064__testmultiplegenomes.RAST.CDS.494

3. Glycine Hydroxymethyltransferase, Reversible (GHMT2r), EC 2.1.2.1
   L-serine + 5,6,7,8-Tetrahydrofolate <=> Glycine + H2O + 5,10-Methylenetetrahydrofolate  (cytosol)
   Genes: Latilactobacillus_sakei_ELA214064__testmultiplegenomes.RAST.CDS.477

4. glycine C-acetyltransferase (GLYAT), EC 2.3.1.29, 2.3.1.37
   Acetyl-CoA + Glycine <=> L-2-amino-3-oxobutanoic acid + CoA  (cytosol)
   Genes: Latilactobacillus_sakei_ELA214064__testmultiplegenomes.RAST.CDS.1608

5. 3-Phospho-D-glycerateNAD+ 2-oxidoreductase (PGCDr)
   3-Phospho-D-glycerate + NAD+ <=> 3-phosphonatooxypyruvate(3-) + H+ + NADH  (cytosol)
   Genes: Latilactobacillus_sakei_ELA214064__testmultiplegenomes.RAST.CDS.2080 or Latilactobacillus_sakei_ELA214064__testmultiplegenomes.RAST.CDS.695

6. L-threonine dehydrogenase (THRD), EC 1.1.1.103
   NAD+ + L-threonine => L-2-amino-3-oxobutanoic acid + H+ + NADH  (cytosol)
   Genes: Latilactobacillus_sakei_ELA214064__testmultiplegenomes.RAST.CDS.1609

7. L-Threonine Deaminase (THRD_L), EC 4.3.1.19
   L-threonine => 2-Oxobutanoate + Ammonium  (cytosol)
   Genes: Latilactobacillus_sakei_ELA214064__testmultiplegenomes.RAST.CDS.1096

Genes: Latilactobacillus_sakei_ELA214064__testmultiplegenomes.RAST.CDS.1905, Latilactobacillus_sakei_ELA214064__testmultiplegenomes.RAST.CDS.1144, Latilactobacillus_sakei_ELA214064__testmultiplegenomes.RAST.CDS.1314, Latilactobacillus_sakei_ELA214064__testmultiplegenomes.RAST.CDS.1642, Latilactobacillus_sakei_ELA214064__testmultiplegenomes.RAST.CDS.692, Latilactobacillus_sakei_ELA214064__testmultiplegenomes.RAST.CDS.494, Latilactobacillus_sakei_ELA214064__testmultiplegenomes.RAST.CDS.477, Latilactobacillus_sakei_ELA214064__testmultiplegenomes.RAST.CDS.1608, Latilactobacillus_sakei_ELA214064__testmultiplegenomes.RAST.CDS.2080, Latilactobacillus_sakei_ELA214064__testmultiplegenomes.RAST.CDS.695, Latilactobacillus_sakei_ELA214064__testmultiplegenomes.RAST.CDS.1609, Latilactobacillus_sakei_ELA214064__testmultiplegenomes.RAST.CDS.1096